C4 photosynthetic carbon assimilation cycle, PEPCK type in Klebsiella pneumoniae subsp. pneumoniae HS11286
Subsystem of Klebsiella_pneumoniae_subsp._pneumoniae_HS11286_Metacyc (JunGeng/Microbiota-D3), a genome-scale metabolic model of Klebsiella pneumoniae subsp. pneumoniae HS11286. It holds 6 reactions and 8 genes.

1. carbonic anhydrase;carbonate dehydratase;beta-carbonic anhydrase, EC 4.2.1.1
   hydrogencarbonate + H+ <-> CO2 + H2O  (system)
   Genes: KPHS_29950
   Evidence: PMID 2433278

2. alanine aminotransferase;alanine:2-oxoglutarate aminotransferase;alanine transaminase;glutamatemdashpyruvate aminotransferase;L-alanine:2-oxoglutarate aminotransferase, EC 2.6.1.2
   2-oxoglutarate + L-alanine <-> L-glutamate + pyruvate  (system)
   Genes: KPHS_37480 or KPHS_38050

3. aspartate aminotransferase;aspartate transaminase, EC 2.6.1.1
   2-oxoglutarate + L-aspartate <-> L-glutamate + oxaloacetate  (system)
   Genes: KPHS_18360

4. phosphoenolpyruvate carboxykinase (ATP), EC 4.1.1.49
   ATP + oxaloacetate -> ADP + CO2 + phosphoenolpyruvate  (system)
   Genes: KPHS_32890 or KPHS_49250

5. phosphoenolpyruvate carboxylase, EC 4.1.1.31
   hydrogencarbonate + phosphoenolpyruvate -> oxaloacetate + phosphate  (system)
   Genes: KPHS_00980

6. malate dehydrogenase (oxaloacetate-decarboxylating) (NADP+), EC 1.1.1.40
   (S)-malate + NADP+ -> CO2 + NADPH + pyruvate  (system)
   Genes: KPHS_38670

Genes: KPHS_29950, KPHS_37480, KPHS_38050, KPHS_18360, KPHS_32890, KPHS_49250, KPHS_00980, KPHS_38670